One subsystem of Lactobacillus casei strain P3 (Tjmoutinho/Lactobacillus), a genome-scale metabolic model of Lacticaseibacillus casei: 7 reactions and 8 genes.
The model file names no subsystems; reactions are grouped by the subsystem or pathway that their identifiers have in BiGG, VMH, KEGG or MetaCyc, so a group may be only a fragment of its pathway.

- ATP + Thiamin <=> AMP + TPP + H+ in the cytosol. ATP:thiamine diphosphotransferase (EC 2.7.6.2), encoded by 1582__SBML_DOThSBML_DOT__peg_._2266.
- ATP + H+ + Thiamine phosphate <=> ADP + TPP in the cytosol. ATP:thiamin-phosphate phosphotransferase (EC 2.7.4.16), encoded by 1582__SBML_DOThSBML_DOT__peg_._40.
- H2O + Thiamin => H+ + Toxopyrimidine + 4-Methyl-5--2-hydroxyethyl-thiazole in the cytosol. Thiamin hydrolase (EC 3.5.99.2), encoded by 1582__SBML_DOThSBML_DOT__peg_._3059 or 1582__SBML_DOThSBML_DOT__peg_._479.
- ATP + Toxopyrimidine <=> ADP + H+ + 4-Amino-5-phosphomethyl-2-methylpyrimidine in the cytosol. ATP:4-amino-5-hydroxymethyl-2-methylpyrimidine 5-phosphotransferase (EC 2.7.1.49), encoded by 1582__SBML_DOThSBML_DOT__peg_._1206 or 1582__SBML_DOThSBML_DOT__peg_._3055.
- ATP + H+ + 4-Amino-5-phosphomethyl-2-methylpyrimidine <=> ADP + 4-Amino-2-methyl-5-diphosphomethylpyrimidine in the cytosol. ATP:4-amino-2-methyl-5-phosphomethylpyrimidine phosphotransferase (EC 2.7.4.7), encoded by 1582__SBML_DOThSBML_DOT__peg_._1206 or 1582__SBML_DOThSBML_DOT__peg_._3055.
- 4-Methyl-5--2-phosphoethyl-thiazole + 4-Amino-2-methyl-5-diphosphomethylpyrimidine <=> PPi + Thiamine phosphate in the cytosol. 2-methyl-4-amino-5-hydroxymethylpyrimidine-diphosphate:4-methyl-5-(2-phosphoethyl)-thiazole 2-methyl-4-aminopyridine-5-methenyltransferase (EC 2.5.1.3), encoded by 1582__SBML_DOThSBML_DOT__peg_._3056.
- ATP + 4-Methyl-5--2-hydroxyethyl-thiazole <=> ADP + H+ + 4-Methyl-5--2-phosphoethyl-thiazole in the cytosol. ATP:4-methyl-5-(2-hydroxyethyl)-thiazole 2-phosphotransferase (EC 2.7.1.50), encoded by 1582__SBML_DOThSBML_DOT__peg_._3057.

Genes: 1582__SBML_DOThSBML_DOT__peg_._3056, 1582__SBML_DOThSBML_DOT__peg_._1206, 1582__SBML_DOThSBML_DOT__peg_._3055, 1582__SBML_DOThSBML_DOT__peg_._2266, 1582__SBML_DOThSBML_DOT__peg_._3059, 1582__SBML_DOThSBML_DOT__peg_._479, 1582__SBML_DOThSBML_DOT__peg_._3057, 1582__SBML_DOThSBML_DOT__peg_._40

Subsystem: Thiamine metabolism